One subsystem of EMBL GEMs Ruminococcus flavefaciens XPD3002, a genome-scale metabolic model of Ruminococcus flavefaciens XPD3002: 5 reactions and 3 genes.
The model file names no subsystems; reactions are grouped by the subsystem or pathway that their identifiers have in BiGG, VMH, KEGG or MetaCyc, so a group may be only a fragment of its pathway.

1. Hydroxymethylpyrimidine kinase (CTP)
   4-Amino-5-hydroxymethyl-2-methylpyrimidine + CTP => 4-Amino-2-methyl-5-phosphomethylpyrimidine + CDP + H+  (cytosol)
   Genes: WP_075423924.1

2. Hydroxymethylpyrimidine kinase (UTP)
   4-Amino-5-hydroxymethyl-2-methylpyrimidine + UTP => 4-Amino-2-methyl-5-phosphomethylpyrimidine + H+ + UDP  (cytosol)
   Genes: WP_075423924.1

3. Hydroxymethylpyrimidine kinase (GTP)
   4-Amino-5-hydroxymethyl-2-methylpyrimidine + GTP => 4-Amino-2-methyl-5-phosphomethylpyrimidine + GDP + H+  (cytosol)
   Genes: WP_075423924.1

4. 2C-methyl-D-erythritol 2,4 cyclodiphosphate dehydratase
   2-C-methyl-D-erythritol 2,4-cyclodiphosphate + H+ + Ferredoxin (reduced form 4:2) => 1-hydroxy-2-methyl-2-(E)-butenyl 4-diphosphate + H2O + Ferredoxin (oxidized form 4:2)  (cytosol)
   Genes: WP_075424352.1

5. Phosphopantothenate-cysteine ligase, EC 6.3.2.5
   D-4'-Phosphopantothenate + CTP + L-Cysteine => N-((R)-4-Phosphopantothenoyl)-L-cysteine + CDP + H+ + Phosphate  (cytosol)
   Genes: WP_075422989.1

Genes: WP_075423924.1, WP_075424352.1, WP_075422989.1

Subsystem: Vitamins and Cofactor Biosynthesis